Glyoxylate Metabolism in an organism or community that the file does not name
Subsystem of SRR9222152.asm1 (Gibbons-Lab/2021_microbiome_course_data), a genome-scale metabolic model of an organism or community that the file does not name. It holds 3 reactions and 3 genes.
The model file names no subsystems; reactions are grouped by the subsystem or pathway that their identifiers have in BiGG, VMH, KEGG or MetaCyc, so a group may be only a fragment of its pathway.

1. Glycerate kinase, EC 2.7.1.31
   ATP + (R)-Glycerate -> 3-Phospho-D-glycerate + ADP + H+  (cytosol)
   Genes: k141_1624_67

2. Glycolate dehydrogenase (NAD), EC 1.1.1.26, 1.1.1.29, 1.1.1.79
   Glyoxylate + H+ + Nicotinamide adenine dinucleotide - reduced -> Glycolate + Nicotinamide adenine dinucleotide  (cytosol)
   Genes: k141_1199_105 or k141_1441_79

3. Glycolate dehydrogenase (NADP), EC 1.1.1.79
   Glyoxylate + H+ + Nicotinamide adenine dinucleotide phosphate - reduced -> Glycolate + Nicotinamide adenine dinucleotide phosphate  (cytosol)
   Genes: k141_1441_79

Genes: k141_1624_67, k141_1199_105, k141_1441_79